Carbon fixation in photosynthetic organisms - Flavobacterium sp. YJ01
KEGG pathway fly00710
Organism: Flavobacterium sp. YJ01 (Prokaryotes > Bacteria > Bacteroidota > Flavobacterium)
Derived from the reference map by orthology, which does not show that the pathway is active here.
Only part of this genome's gene assignments is listed here.
Class: Metabolism > Energy metabolism

## Reactions
3-Phospho-D-glyceroyl phosphate => D-Glyceraldehyde 3-phosphate. D-Glyceraldehyde 3-phosphate + Orthophosphate + NAD+ <=> 3-Phospho-D-glyceroyl phosphate + NADH + H+ (R01061, EC 1.2.1.12). Catalysed by glyceraldehyde 3-phosphate dehydrogenase (phosphorylating): P0R33_17190.
D-Glyceraldehyde 3-phosphate <=> Glycerone phosphate (R01015, EC 5.3.1.1). Catalysed by triosephosphate isomerase (TIM): tpiA (P0R33_03035).
D-Fructose 1,6-bisphosphate => D-Fructose 6-phosphate. D-Fructose 1,6-bisphosphate + H2O <=> D-Fructose 6-phosphate + Orthophosphate (R00762, EC 3.1.3.11). Catalysed by fructose-1,6-bisphosphatase I: fbp (P0R33_14830).
D-Erythrose 4-phosphate + D-Fructose 6-phosphate => Sedoheptulose 7-phosphate + D-Glyceraldehyde 3-phosphate. Sedoheptulose 7-phosphate + D-Glyceraldehyde 3-phosphate <=> D-Erythrose 4-phosphate + D-Fructose 6-phosphate (R08575, EC 2.2.1.2). Catalysed by transaldolase: fsa (P0R33_07345), fsa (P0R33_20400).
D-Ribose 5-phosphate <=> D-Ribulose 5-phosphate (R01056, EC 5.3.1.6). Catalysed by ribose 5-phosphate isomerase B: rpiB (P0R33_12725).
Oxaloacetate => (S)-Malate. (S)-Malate + NAD+ <=> Oxaloacetate + NADH + H+ (R00342, EC 1.1.1.37). Catalysed by malate dehydrogenase: mdh (P0R33_05345).
Oxaloacetate => Phosphoenolpyruvate. ATP + Oxaloacetate <=> ADP + Phosphoenolpyruvate + CO2 (R00341, EC 4.1.1.49). Catalysed by phosphoenolpyruvate carboxykinase (ATP): pckA (P0R33_10965).
